A KEGG organism pathway
Organism: Sulfitobacter alexandrii (Prokaryotes > Bacteria > Alphaproteobacteria > Sulfitobacter) (part 4 of 9)
The steps and any description are KEGG's general ones. This genome's genes are matched to them by orthology.

[Reaction sequence 53 (genes listed for only part of it)]
5. 3-Hydroxypropionyl-CoA <=> Propenoyl-CoA. 3-Hydroxypropionyl-CoA <=> Propenoyl-CoA + H2O (R03045, EC 4.2.1.17). Catalysed by 3-hydroxyacyl-CoA dehydrogenase / enoyl-CoA hydratase / 3-hydroxybutyryl-CoA epimerase: BOO69_04340, BOO69_15080.
6. Propenoyl-CoA <=> Propanoyl-CoA. Propanoyl-CoA + NADP+ <=> Propenoyl-CoA + NADPH + H+ (R00919, EC 1.3.1.-). Catalysed by acrylyl-CoA reductase (NADPH): BOO69_09105.
7. Propanoyl-CoA <=> (S)-Methylmalonyl-CoA. Reaction R01859 (BOO69_05145, BOO69_05115, BOO69_21765), as in step 12 of reaction sequence 3.
8. (S)-Methylmalonyl-CoA <=> (R)-Methylmalonyl-CoA. Reaction R02765 (BOO69_16065), as in step 13 of reaction sequence 3.
9. (R)-Methylmalonyl-CoA <=> Succinyl-CoA. Reaction R00833 (BOO69_05165), as in step 14 of reaction sequence 3.
10. Succinyl-CoA <=> Succinate. Reaction R00406. No gene is listed for this step.
11. Succinate <=> Fumarate. Reaction R02164 (BOO69_13645, BOO69_13630, BOO69_13655, BOO69_13650), as in step 8 of reaction sequence 4.
12. Fumarate <=> (S)-Malate. Reaction R01082 (BOO69_07560), as in step 9 of reaction sequence 4.
13. (S)-Malate <=> L-Malyl-CoA. Reaction R00406. No gene is listed for this step.
14. L-Malyl-CoA <=> Acetyl-CoA + Glyoxylate. Reaction R00473 (BOO69_01375), as in step 10 of reaction sequence 3.
15. From the product of step 6: Propanoyl-CoA <=> L-erythro-3-Methylmalyl-CoA. Reaction R00934 (BOO69_01375), as in step 9 of reaction sequence 3.
16. L-erythro-3-Methylmalyl-CoA <=> 2-Methylfumaryl-CoA. Reaction R05076 (BOO69_13695), as in step 8 of reaction sequence 3.
17. 2-Methylfumaryl-CoA <=> 3-Methylfumaryl-CoA. Reaction R09283. No gene is listed for this step.
18. 3-Methylfumaryl-CoA <=> (3S)-Citramalyl-CoA. 3-Methylfumaryl-CoA + H2O <=> (3S)-Citramalyl-CoA (R09282, EC 4.2.1.153). Catalysed by 3-methylfumaryl-CoA hydratase: BOO69_01195, BOO69_21610.
19. (3S)-Citramalyl-CoA <=> Acetyl-CoA + Pyruvate (R00237, EC 4.1.3.25). Catalysed by malyl-CoA/(S)-citramalyl-CoA lyase: BOO69_01375.

[Reaction sequence 54 (genes listed for only part of it)]
1. beta-D-Glucose 6-phosphate <=> D-Glucono-1,5-lactone 6-phosphate. Reaction R02736 (BOO69_07945), as in step 1 of reaction sequence 26. Alternatively: Reaction R10907 (BOO69_07945), as in step 1 of reaction sequence 26.
2. D-Glucono-1,5-lactone 6-phosphate <=> 6-Phospho-D-gluconate. Reaction R02035 (BOO69_07950), as in step 2 of reaction sequence 26.
3. 6-Phospho-D-gluconate <=> D-Ribulose 5-phosphate. Reaction R01528 (BOO69_03650), as in step 3 of reaction sequence 26. Alternatively: Reaction R10221 (BOO69_03650), as in step 3 of reaction sequence 26.
4. D-Ribulose 5-phosphate <=> D-Xylulose 5-phosphate. Reaction R01529 (BOO69_14710), as in step 4 of reaction sequence 31.
5. From the product of step 3: D-Ribulose 5-phosphate <=> D-Ribose 5-phosphate. Reaction R01056. No gene is listed for this step.
6. D-Ribose 5-phosphate + D-Xylulose 5-phosphate <=> Sedoheptulose 7-phosphate + D-Glyceraldehyde 3-phosphate. Reaction R01641 (BOO69_06945), as in step 3 of reaction sequence 31.
7. Sedoheptulose 7-phosphate + D-Glyceraldehyde 3-phosphate <=> D-Erythrose 4-phosphate + D-Fructose 6-phosphate. Reaction R08575 (BOO69_13115), as in step 2 of reaction sequence 31.
8. D-Erythrose 4-phosphate + D-Xylulose 5-phosphate <=> D-Fructose 6-phosphate + D-Glyceraldehyde 3-phosphate. Reaction R01067 (BOO69_06945), as in step 1 of reaction sequence 31.
9. D-Fructose 6-phosphate <=> alpha-D-Glucose 6-phosphate. alpha-D-Glucose 6-phosphate <=> D-Fructose 6-phosphate (R13199, EC 5.3.1.9). Catalysed by glucose-6-phosphate isomerase: BOO69_07955.
10. alpha-D-Glucose 6-phosphate <=> beta-D-Glucose 6-phosphate (R02739, EC 5.3.1.9). Catalysed by glucose-6-phosphate isomerase: BOO69_07955.

[Reaction sequence 55 (genes listed for only part of it)]
1. CO2 + D-Ribulose 1,5-bisphosphate <=> 3-Phospho-D-glycerate. Reaction R00024. No gene is listed for this step.
2. 3-Phospho-D-glycerate <=> 3-Phospho-D-glyceroyl phosphate. Reaction R01512 (BOO69_10540), as in step 4 of reaction sequence 11.
3. 3-Phospho-D-glyceroyl phosphate <=> D-Glyceraldehyde 3-phosphate. Reaction R01061 (BOO69_06935, BOO69_10415, BOO69_13860), as in step 5 of reaction sequence 11.
4. D-Glyceraldehyde 3-phosphate <=> Glycerone phosphate. Reaction R01015 (BOO69_07080), as in step 6 of reaction sequence 11.
5. D-Glyceraldehyde 3-phosphate + Glycerone phosphate <=> D-Fructose 1,6-bisphosphate. Reaction R01068 (BOO69_07540), as in step 7 of reaction sequence 11.
6. D-Fructose 1,6-bisphosphate <=> D-Fructose 6-phosphate. Reaction R00762 (BOO69_05750), as in step 8 of reaction sequence 11.
7. D-Fructose 6-phosphate + D-Glyceraldehyde 3-phosphate <=> D-Erythrose 4-phosphate + D-Xylulose 5-phosphate. Reaction R01067 (BOO69_06945), as in step 1 of reaction sequence 31.
8. D-Erythrose 4-phosphate + Glycerone phosphate <=> Sedoheptulose 1,7-bisphosphate. Sedoheptulose 1,7-bisphosphate <=> Glycerone phosphate + D-Erythrose 4-phosphate (R01829, EC 4.1.2.13). Catalysed by fructose-bisphosphate aldolase, class I: BOO69_07540.
9. From the product of step 7: D-Erythrose 4-phosphate + D-Fructose 6-phosphate <=> Sedoheptulose 7-phosphate + D-Glyceraldehyde 3-phosphate. Reaction R08575 (BOO69_13115), as in step 2 of reaction sequence 31.
10. From the product of step 8: Sedoheptulose 1,7-bisphosphate <=> Sedoheptulose 7-phosphate. Sedoheptulose 1,7-bisphosphate + H2O <=> Sedoheptulose 7-phosphate + Orthophosphate (R01845, EC 3.1.3.11, 3.1.3.37). Catalysed by fructose-1,6-bisphosphatase II / sedoheptulose-1,7-bisphosphatase: BOO69_05750.
11. Sedoheptulose 7-phosphate + D-Glyceraldehyde 3-phosphate <=> D-Ribose 5-phosphate + D-Xylulose 5-phosphate. Reaction R01641 (BOO69_06945), as in step 3 of reaction sequence 31.
12. D-Ribose 5-phosphate <=> D-Ribulose 5-phosphate. Reaction R01056. No gene is listed for this step.
13. From the product of step 11: D-Xylulose 5-phosphate <=> D-Ribulose 5-phosphate. Reaction R01529 (BOO69_14710), as in step 4 of reaction sequence 31.
14. D-Ribulose 5-phosphate <=> D-Ribulose 1,5-bisphosphate. Reaction R01523. No gene is listed for this step.

[Reaction sequence 56 (genes listed for only part of it)]
1. Uroporphyrinogen III <=> Precorrin 2. Reaction R03194 (BOO69_07040, BOO69_17170), as in step 1 of reaction sequence 7.
2. Precorrin 2 <=> Sirohydrochlorin. Precorrin 2 + NAD+ <=> Sirohydrochlorin + NADH + H+ (R03947, EC 1.3.1.76). Catalysed by uroporphyrin-III C-methyltransferase / precorrin-2 dehydrogenase / sirohydrochlorin ferrochelatase: BOO69_07040.
3. Sirohydrochlorin <=> Cobalt-sirohydrochlorin. Reaction R05807. No gene is listed for this step.
4. Cobalt-sirohydrochlorin <=> Cobalt-factor III. Cobalt-sirohydrochlorin + S-Adenosyl-L-methionine <=> Cobalt-factor III + S-Adenosyl-L-homocysteine (R05808, EC 2.1.1.151). Catalysed by precorrin-2/cobalt-factor-2 C20-methyltransferase: BOO69_17205.
5. Cobalt-factor III <=> Cobalt-precorrin 4. S-Adenosyl-L-methionine + Cobalt-factor III + Reduced acceptor <=> S-Adenosyl-L-homocysteine + Cobalt-precorrin 4 + Acceptor (R11580, EC 2.1.1.272). Catalysed by precorrin-3B C17-methyltransferase / cobalt-factor III methyltransferase: BOO69_17200.
6. Cobalt-precorrin 4 <=> Cobalt-precorrin 5A. Cobalt-precorrin 4 + S-Adenosyl-L-methionine <=> Cobalt-precorrin 5A + S-Adenosyl-L-homocysteine (R05810, EC 2.1.1.271). Catalysed by precorrin-4/cobalt-precorrin-4 C11-methyltransferase: BOO69_17180.
7. Cobalt-precorrin 5A <=> Cobalt-precorrin 5B. Cobalt-precorrin 5A + H2O <=> Cobalt-precorrin 5B + Acetaldehyde (R07772, EC 3.7.1.12). Catalysed by cobalt-precorrin 5A hydrolase: BOO69_17185.
8. Cobalt-precorrin 5B <=> Cobalt-precorrin 6. Reaction R07773. No gene is listed for this step.
9. Cobalt-precorrin 6 <=> Cobalt-dihydro-precorrin 6. Cobalt-precorrin 6 + NADH + H+ <=> Cobalt-dihydro-precorrin 6 + NAD+ (R05812, EC 1.3.1.106). Catalysed by precorrin-6A/cobalt-precorrin-6A reductase: BOO69_10290, BOO69_17195.
10. Cobalt-dihydro-precorrin 6 <=> Cobalt-precorrin 7. Cobalt-dihydro-precorrin 6 + S-Adenosyl-L-methionine <=> Cobalt-precorrin 7 + S-Adenosyl-L-homocysteine + CO2 (R07774, EC 2.1.1.196). Catalysed by precorrin-6B C5,15-methyltransferase / cobalt-precorrin-6B C5,C15-methyltransferase: BOO69_17190.
11. Cobalt-precorrin 7 <=> Cobalt-precorrin 8. Cobalt-precorrin 7 + S-Adenosyl-L-methionine <=> Cobalt-precorrin 8 + S-Adenosyl-L-homocysteine (R07775, EC 2.1.1.289). Catalysed by precorrin-6B C5,15-methyltransferase / cobalt-precorrin-6B C5,C15-methyltransferase: BOO69_17190.
12. Cobalt-precorrin 8 <=> Cobyrinate (R05814, EC 5.4.99.60). Catalysed by precorrin-8X/cobalt-precorrin-8 methylmutase: cobH.
13. Cobyrinate <=> Cob(II)yrinate a,c diamide. Cobyrinate + 2 L-Glutamine + 2 ATP + 2 H2O <=> Cob(II)yrinate a,c diamide + 2 L-Glutamate + 2 ADP + 2 Orthophosphate (R05815, EC 6.3.5.11). Catalysed by cobyrinic acid a,c-diamide synthase: BOO69_17175.

[Reaction sequence 57 (genes listed for only part of it)]
1. GTP <=> Formamidopyrimidine nucleoside triphosphate. GTP + H2O <=> Formamidopyrimidine nucleoside triphosphate (R00428, EC 3.5.4.16). Catalysed by GTP cyclohydrolase IB: BOO69_05945.
2. Formamidopyrimidine nucleoside triphosphate <=> 2,5-Diaminopyrimidine nucleoside triphosphate. Formamidopyrimidine nucleoside triphosphate + H2O <=> 2,5-Diaminopyrimidine nucleoside triphosphate + Formate (R05046, EC 3.5.4.16). Catalysed by GTP cyclohydrolase IB: BOO69_05945.
3. 2,5-Diaminopyrimidine nucleoside triphosphate <=> 2,5-Diamino-6-(5'-triphosphoryl-3',4'-trihydroxy-2'-oxopentyl)-amino-4-oxopyrimidine (R05048, EC 3.5.4.16). Catalysed by GTP cyclohydrolase IB: BOO69_05945.
4. 2,5-Diamino-6-(5'-triphosphoryl-3',4'-trihydroxy-2'-oxopentyl)-amino-4-oxopyrimidine <=> 7,8-Dihydroneopterin 3'-triphosphate. 7,8-Dihydroneopterin 3'-triphosphate + H2O <=> 2,5-Diamino-6-(5'-triphosphoryl-3',4'-trihydroxy-2'-oxopentyl)-amino-4-oxopyrimidine (R04639, EC 3.5.4.16). Catalysed by GTP cyclohydrolase IB: BOO69_05945.
5. 7,8-Dihydroneopterin 3'-triphosphate <=> Dihydroneopterin phosphate. Reaction R04638. No gene is listed for this step.
6. Dihydroneopterin phosphate <=> 7,8-Dihydroneopterin. Reaction R04621. No gene is listed for this step.
  Alternative to steps 5-6: 7,8-Dihydroneopterin 3'-triphosphate <=> 7,8-Dihydroneopterin. 7,8-Dihydroneopterin 3'-triphosphate + 3 H2O <=> 7,8-Dihydroneopterin + 3 Orthophosphate (R04620, EC 3.1.3.1). Catalysed by alkaline phosphatase D: BOO69_00520.
7. 7,8-Dihydroneopterin <=> 6-(Hydroxymethyl)-7,8-dihydropterin. 7,8-Dihydroneopterin <=> Glycolaldehyde + 6-(Hydroxymethyl)-7,8-dihydropterin (R03504, EC 4.1.2.25). Catalysed by 7,8-dihydroneopterin aldolase/epimerase/oxygenase: BOO69_06000.
8. 6-(Hydroxymethyl)-7,8-dihydropterin <=> 6-Hydroxymethyl-7,8-dihydropterin diphosphate. ATP + 6-(Hydroxymethyl)-7,8-dihydropterin <=> AMP + 6-Hydroxymethyl-7,8-dihydropterin diphosphate (R03503, EC 2.7.6.3). Catalysed by 2-amino-4-hydroxy-6-hydroxymethyldihydropteridine diphosphokinase: BOO69_01655.
9. From the product of step 7: 6-(Hydroxymethyl)-7,8-dihydropterin <=> Dihydropteroate. 6-(Hydroxymethyl)-7,8-dihydropterin + 4-Aminobenzoate <=> Dihydropteroate + H2O (R03066, EC 2.5.1.15). Catalysed by dihydropteroate synthase: BOO69_06005.
10. From the product of step 8: 6-Hydroxymethyl-7,8-dihydropterin diphosphate <=> Dihydropteroate. 6-Hydroxymethyl-7,8-dihydropterin diphosphate + 4-Aminobenzoate <=> Diphosphate + Dihydropteroate (R03067, EC 2.5.1.15). Catalysed by dihydropteroate synthase: BOO69_06005.
11. Dihydropteroate <=> Dihydrofolate. ATP + Dihydropteroate + L-Glutamate <=> ADP + Orthophosphate + Dihydrofolate (R02237, EC 6.3.2.12, 6.3.2.17). Catalysed by dihydrofolate synthase / folylpolyglutamate synthase: BOO69_16950.
12. Dihydrofolate <=> Tetrahydrofolate. Reaction R00936 or R00939. No gene is listed for this step.

[Reaction sequence 58 (genes listed for only part of it)]
1. 5-Phospho-alpha-D-ribose 1-diphosphate <=> 1-(5-Phospho-D-ribosyl)-ATP. 1-(5-Phospho-D-ribosyl)-ATP + Diphosphate <=> ATP + 5-Phospho-alpha-D-ribose 1-diphosphate (R01071, EC 2.4.2.17). Catalysed by ATP phosphoribosyltransferase: BOO69_13925; ATP phosphoribosyltransferase regulatory subunit: BOO69_13930.
2. 1-(5-Phospho-D-ribosyl)-ATP <=> Phosphoribosyl-AMP. 1-(5-Phospho-D-ribosyl)-ATP + H2O <=> Phosphoribosyl-AMP + Diphosphate (R04035, EC 3.6.1.31). Catalysed by phosphoribosyl-ATP pyrophosphohydrolase: BOO69_12030.
3. Phosphoribosyl-AMP <=> 5-(5-Phospho-D-ribosylaminoformimino)-1-(5-phosphoribosyl)-imidazole-4-carboxamide. Phosphoribosyl-AMP + H2O <=> 5-(5-Phospho-D-ribosylaminoformimino)-1-(5-phosphoribosyl)-imidazole-4-carboxamide (R04037, EC 3.5.4.19). Catalysed by phosphoribosyl-AMP cyclohydrolase: BOO69_09170.
4. 5-(5-Phospho-D-ribosylaminoformimino)-1-(5-phosphoribosyl)-imidazole-4-carboxamide <=> N-(5'-Phospho-D-1'-ribulosylformimino)-5-amino-1-(5''-phospho-D-ribosyl)-4-imidazolecarboxamide (R04640, EC 5.3.1.16). Catalysed by phosphoribosylformimino-5-aminoimidazole carboxamide ribotide isomerase: BOO69_12020.
5. N-(5'-Phospho-D-1'-ribulosylformimino)-5-amino-1-(5''-phospho-D-ribosyl)-4-imidazolecarboxamide <=> D-erythro-1-(Imidazol-4-yl)glycerol 3-phosphate. N-(5'-Phospho-D-1'-ribulosylformimino)-5-amino-1-(5''-phospho-D-ribosyl)-4-imidazolecarboxamide + L-Glutamine <=> D-erythro-1-(Imidazol-4-yl)glycerol 3-phosphate + 1-(5'-Phosphoribosyl)-5-amino-4-imidazolecarboxamide + L-Glutamate (R04558, EC 4.3.2.10). Catalysed by imidazole glycerol-phosphate synthase subunit HisF: BOO69_12025; imidazole glycerol-phosphate synthase subunit HisH: BOO69_12005.
6. D-erythro-1-(Imidazol-4-yl)glycerol 3-phosphate <=> 3-(Imidazol-4-yl)-2-oxopropyl phosphate. D-erythro-1-(Imidazol-4-yl)glycerol 3-phosphate <=> 3-(Imidazol-4-yl)-2-oxopropyl phosphate + H2O (R03457, EC 4.2.1.19). Catalysed by imidazoleglycerol-phosphate dehydratase: BOO69_12000.
7. 3-(Imidazol-4-yl)-2-oxopropyl phosphate <=> L-Histidinol phosphate. L-Histidinol phosphate + 2-Oxoglutarate <=> 3-(Imidazol-4-yl)-2-oxopropyl phosphate + L-Glutamate (R03243, EC 2.6.1.9). Catalysed by histidinol-phosphate aminotransferase: BOO69_03875, BOO69_12560.
8. L-Histidinol phosphate <=> L-Histidinol. Reaction R03013. No gene is listed for this step.
9. L-Histidinol <=> L-Histidinal. L-Histidinol + NAD+ <=> L-Histidinal + NADH + H+ (R03012, EC 1.1.1.23). Catalysed by histidinol dehydrogenase: BOO69_14860.
10. L-Histidinal <=> L-Histidine. L-Histidinal + H2O + NAD+ <=> L-Histidine + NADH + H+ (R01163, EC 1.1.1.23). Catalysed by histidinol dehydrogenase: BOO69_14860.

[Reaction sequence 59 (genes listed for only part of it)]
1. UDP-N-acetyl-alpha-D-glucosamine <=> UDP-3-O-(3-hydroxytetradecanoyl)-N-acetylglucosamine. (3R)-3-Hydroxytetradecanoyl-[acyl-carrier protein] + UDP-N-acetyl-alpha-D-glucosamine <=> Acyl-carrier protein + UDP-3-O-(3-hydroxytetradecanoyl)-N-acetylglucosamine (R04567, EC 2.3.1.129). Catalysed by UDP-N-acetylglucosamine acyltransferase: BOO69_09215.
2. UDP-3-O-(3-hydroxytetradecanoyl)-N-acetylglucosamine <=> UDP-3-O-(3-hydroxytetradecanoyl)-D-glucosamine. UDP-3-O-(3-hydroxytetradecanoyl)-N-acetylglucosamine + H2O <=> UDP-3-O-(3-hydroxytetradecanoyl)-D-glucosamine + Acetate (R04587, EC 3.5.1.108). Catalysed by UDP-3-O-[3-hydroxymyristoyl] N-acetylglucosamine deacetylase: BOO69_06250.
3. UDP-3-O-(3-hydroxytetradecanoyl)-D-glucosamine <=> UDP-2,3-bis(3-hydroxytetradecanoyl)glucosamine. UDP-3-O-(3-hydroxytetradecanoyl)-D-glucosamine + (3R)-3-Hydroxytetradecanoyl-[acyl-carrier protein] <=> UDP-2,3-bis(3-hydroxytetradecanoyl)glucosamine + Acyl-carrier protein (R04550, EC 2.3.1.191). Catalysed by UDP-3-O-[3-hydroxymyristoyl] glucosamine N-acyltransferase: BOO69_08495.
4. UDP-2,3-bis(3-hydroxytetradecanoyl)glucosamine <=> Lipid X. UDP-2,3-bis(3-hydroxytetradecanoyl)glucosamine + H2O <=> UMP + Lipid X (R04549, EC 3.6.1.54). Catalysed by UDP-2,3-diacylglucosamine hydrolase: BOO69_09210.
5. UDP-2,3-bis(3-hydroxytetradecanoyl)glucosamine + Lipid X <=> Lipid A disaccharide. UDP-2,3-bis(3-hydroxytetradecanoyl)glucosamine + Lipid X <=> UDP + Lipid A disaccharide (R04606, EC 2.4.1.182). Catalysed by lipid-A-disaccharide synthase: BOO69_09205.
6. Lipid A disaccharide <=> 2,3,2'3'-Tetrakis(3-hydroxytetradecanoyl)-D-glucosaminyl-1,6-beta-D-glucosamine 1,4'-bisphosphate. ATP + Lipid A disaccharide <=> ADP + 2,3,2'3'-Tetrakis(3-hydroxytetradecanoyl)-D-glucosaminyl-1,6-beta-D-glucosamine 1,4'-bisphosphate (R04657, EC 2.7.1.130). Catalysed by tetraacyldisaccharide 4'-kinase: BOO69_16775.
7. 2,3,2'3'-Tetrakis(3-hydroxytetradecanoyl)-D-glucosaminyl-1,6-beta-D-glucosamine 1,4'-bisphosphate <=> 3-Deoxy-D-manno-octulosonyl-lipid IV(A). 2,3,2'3'-Tetrakis(3-hydroxytetradecanoyl)-D-glucosaminyl-1,6-beta-D-glucosamine 1,4'-bisphosphate + CMP-3-deoxy-D-manno-octulosonate <=> 3-Deoxy-D-manno-octulosonyl-lipid IV(A) + CMP (R04658, EC 2.4.99.12). Catalysed by 3-deoxy-D-manno-octulosonic-acid transferase: BOO69_06475, BOO69_16770.
8. 3-Deoxy-D-manno-octulosonyl-lipid IV(A) <=> KDO2-lipid IVA. 3-Deoxy-D-manno-octulosonyl-lipid IV(A) + CMP-3-deoxy-D-manno-octulosonate <=> KDO2-lipid IVA + CMP (R05074, EC 2.4.99.13). Catalysed by 3-deoxy-D-manno-octulosonic-acid transferase: BOO69_06475, BOO69_16770.
9. KDO2-lipid IVA <=> Lauroyl-KDO2-lipid IV(A). Dodecanoyl-[acyl-carrier protein] + KDO2-lipid IVA <=> Lauroyl-KDO2-lipid IV(A) + Acyl-carrier protein (R05146, EC 2.3.1.241). Catalysed by Kdo2-lipid IVA lauroyltransferase/acyltransferase: BOO69_11455.
10. Lauroyl-KDO2-lipid IV(A) <=> KDO2-lipid A. Reaction R05075. No gene is listed for this step.

[Reaction sequence 60 (genes listed for only part of it)]
1. L-Glutamate <=> L-Glutamyl-tRNA(Glu). tRNA(Glu) + L-Glutamate + ATP <=> L-Glutamyl-tRNA(Glu) + Diphosphate + AMP (R05578, EC 6.1.1.17). Catalysed by glutamyl-tRNA synthetase: BOO69_06885, BOO69_15495.
2. L-Glutamyl-tRNA(Glu) <=> (S)-4-Amino-5-oxopentanoate. Reaction R04109. No gene is listed for this step.
3. (S)-4-Amino-5-oxopentanoate <=> 5-Aminolevulinate. Reaction R02272. No gene is listed for this step.
4. 5-Aminolevulinate <=> Porphobilinogen. 2 5-Aminolevulinate <=> Porphobilinogen + 2 H2O (R00036, EC 4.2.1.24). Catalysed by porphobilinogen synthase: BOO69_07810.
5. Porphobilinogen <=> Hydroxymethylbilane. 4 Porphobilinogen + H2O <=> Hydroxymethylbilane + 4 Ammonia (R00084, EC 2.5.1.61). Catalysed by hydroxymethylbilane synthase: BOO69_19125.
6. Hydroxymethylbilane <=> Uroporphyrinogen III. Hydroxymethylbilane <=> Uroporphyrinogen III + H2O (R03165, EC 4.2.1.75). Catalysed by uroporphyrinogen-III synthase: BOO69_17815.
7. Uroporphyrinogen III <=> Coproporphyrinogen III. Uroporphyrinogen III <=> Coproporphyrinogen III + 4 CO2 (R03197, EC 4.1.1.37). Catalysed by uroporphyrinogen decarboxylase: BOO69_19120.
8. Coproporphyrinogen III <=> Protoporphyrinogen IX. Coproporphyrinogen III + Oxygen <=> Protoporphyrinogen IX + 2 CO2 + 2 H2O (R03220, EC 1.3.3.3). Catalysed by coproporphyrinogen III oxidase: BOO69_20460. Alternatively: Coproporphyrinogen III + 2 S-Adenosyl-L-methionine <=> Protoporphyrinogen IX + 2 CO2 + 2 L-Methionine + 2 5'-Deoxyadenosine (R06895, EC 1.3.98.3). Catalysed by oxygen-independent coproporphyrinogen III oxidase: BOO69_03020.
9. Protoporphyrinogen IX <=> Protoporphyrin. Protoporphyrinogen IX + 3 Acceptor <=> Protoporphyrin + 3 Reduced acceptor (R12605, EC 1.3.99.-). Catalysed by protoporphyrinogen IX oxidase: BOO69_17990.
10. Protoporphyrin <=> Heme. Protoporphyrin + Fe2+ <=> Heme + 2 H+ (R00310, EC 4.98.1.1). Catalysed by protoporphyrin/coproporphyrin ferrochelatase: BOO69_18290.

[Reaction sequence 61 (genes listed for only part of it)]
1. Cob(II)yrinate a,c diamide <=> Adenosyl cobyrinate a,c diamide. 2 ATP + 2 Cob(II)yrinate a,c diamide + [Reduced NADPH---hemoprotein reductase] <=> 2 Triphosphate + 2 Adenosyl cobyrinate a,c diamide + [Oxidized NADPH---hemoprotein reductase] (R12184, EC 2.5.1.17). Catalysed by cob(I)alamin adenosyltransferase: BOO69_01810; cob(I)alamin adenosyltransferase: BOO69_00535.
2. Adenosyl cobyrinate a,c diamide <=> Adenosyl cobyrinate hexaamide. Adenosyl cobyrinate a,c diamide + 4 L-Glutamine + 4 ATP + 4 H2O <=> Adenosyl cobyrinate hexaamide + 4 L-Glutamate + 4 Orthophosphate + 4 ADP (R05225, EC 6.3.5.10). Catalysed by adenosylcobyric acid synthase: BOO69_12600.
3. Adenosyl cobyrinate hexaamide <=> Adenosyl cobinamide. ATP + Adenosyl cobyrinate hexaamide + (R)-1-Aminopropan-2-ol <=> ADP + Orthophosphate + Adenosyl cobinamide (R07302, EC 6.3.1.10). Catalysed by cobalamin biosynthesis protein CobC: BOO69_01565; adenosylcobinamide-phosphate synthase: BOO69_01560.
4. Adenosyl cobinamide <=> Adenosyl cobinamide phosphate. Adenosyl cobinamide + ATP <=> Adenosyl cobinamide phosphate + ADP (R05221, EC 2.7.1.156). Catalysed by adenosylcobinamide kinase / adenosylcobinamide-phosphate guanylyltransferase: BOO69_15945. Alternatively: Adenosyl cobinamide + GTP <=> Adenosyl cobinamide phosphate + GDP (R06558, EC 2.7.1.156). Catalysed by adenosylcobinamide kinase / adenosylcobinamide-phosphate guanylyltransferase: BOO69_15945.
  Alternative to steps 3-4: Adenosyl cobyrinate hexaamide <=> Adenosyl cobinamide phosphate. Adenosyl cobyrinate hexaamide + D-1-Aminopropan-2-ol O-phosphate + ATP <=> Adenosyl cobinamide phosphate + ADP + Orthophosphate (R06529, EC 6.3.1.10). Catalysed by cobalamin biosynthesis protein CobC: BOO69_01565; adenosylcobinamide-phosphate synthase: BOO69_01560.
5. Adenosyl cobinamide phosphate <=> Adenosine-GDP-cobinamide. Adenosyl cobinamide phosphate + GTP <=> Adenosine-GDP-cobinamide + Diphosphate (R05222, EC 2.7.7.62). Catalysed by adenosylcobinamide kinase / adenosylcobinamide-phosphate guanylyltransferase: BOO69_15945.
6. New starting compound: Dimethylbenzimidazole <=> N1-(5-Phospho-alpha-D-ribosyl)-5,6-dimethylbenzimidazole. Nicotinate D-ribonucleotide + Dimethylbenzimidazole <=> Nicotinate + N1-(5-Phospho-alpha-D-ribosyl)-5,6-dimethylbenzimidazole + H+ (R04148, EC 2.4.2.21). Catalysed by nicotinate-nucleotide--dimethylbenzimidazole phosphoribosyltransferase: BOO69_12080.
7. N1-(5-Phospho-alpha-D-ribosyl)-5,6-dimethylbenzimidazole <=> alpha-Ribazole. Reaction R04594. No gene is listed for this step.
8. Adenosine-GDP-cobinamide + alpha-Ribazole <=> Cobamide coenzyme. Cobamide coenzyme + GMP <=> Adenosine-GDP-cobinamide + alpha-Ribazole (R05223, EC 2.7.8.26). Catalysed by adenosylcobinamide-GDP ribazoletransferase: BOO69_12085.

[Reaction sequence 62 (genes listed for only part of it)]
1. Catechol <=> 2-Hydroxymuconate semialdehyde. Catechol + Oxygen <=> 2-Hydroxymuconate semialdehyde (R00816, EC 1.13.11.2). Catalysed by catechol 2,3-dioxygenase: BOO69_16090.
2. 2-Hydroxymuconate semialdehyde <=> 2-Hydroxymuconate. Reaction R02762. No gene is listed for this step.
3. 2-Hydroxymuconate <=> gamma-Oxalocrotonate (R03966, EC 5.3.2.6). Catalysed by 4-oxalocrotonate tautomerase: BOO69_22215.
4. gamma-Oxalocrotonate <=> 2-Hydroxy-2,4-pentadienoate. gamma-Oxalocrotonate <=> 2-Hydroxy-2,4-pentadienoate + CO2 (R02602, EC 4.1.1.77). Catalysed by 2-oxo-3-hexenedioate decarboxylase: BOO69_22210.
5. 2-Hydroxy-2,4-pentadienoate <=> 4-Hydroxy-2-oxopentanoate. Reaction R02601 (BOO69_22170), as in step 7 of reaction sequence 14.
6. 4-Hydroxy-2-oxopentanoate <=> Pyruvate + Acetaldehyde. Reaction R00750 (BOO69_08395, BOO69_22160), as in step 8 of reaction sequence 14.
7. Acetaldehyde <=> Acetyl-CoA. Reaction R00228 (BOO69_22165), as in step 9 of reaction sequence 14.
8. New starting compound: 4-Methylcatechol <=> 2-Hydroxy-5-methyl-cis,cis-muconic semialdehyde. 4-Methylcatechol + Oxygen <=> 2-Hydroxy-5-methyl-cis,cis-muconic semialdehyde (R05295, EC 1.13.11.2). Catalysed by catechol 2,3-dioxygenase: BOO69_16090.
9. 2-Hydroxy-5-methyl-cis,cis-muconic semialdehyde <=> 2-Hydroxy-5-methyl-cis,cis-muconate. Reaction R05353. No gene is listed for this step.
10. 2-Hydroxy-5-methyl-cis,cis-muconate <=> 2-Oxo-5-methyl-cis-muconate (R05389, EC 5.3.2.6). Catalysed by 4-oxalocrotonate tautomerase: BOO69_22215.
11. 2-Oxo-5-methyl-cis-muconate <=> 2-Hydroxy-cis-hex-2,4-dienoate. 2-Oxo-5-methyl-cis-muconate <=> 2-Hydroxy-cis-hex-2,4-dienoate + CO2 (R05374, EC 4.1.1.77). Catalysed by 2-oxo-3-hexenedioate decarboxylase: BOO69_22210.
12. 2-Hydroxy-cis-hex-2,4-dienoate <=> 4-Hydroxy-2-oxohexanoic acid. Reaction R05864. No gene is listed for this step.
13. 4-Hydroxy-2-oxohexanoic acid <=> Pyruvate + Propanal. Reaction R05298. No gene is listed for this step.
14. Propanal <=> Propanoyl-CoA. Reaction R09097. No gene is listed for this step.

[Reaction sequence 63]
1. Phenylacetic acid <=> Phenylacetyl-CoA. ATP + Phenylacetic acid + CoA <=> AMP + Diphosphate + Phenylacetyl-CoA (R02539, EC 6.2.1.30). Catalysed by phenylacetate-CoA ligase: BOO69_16890, BOO69_21645.
2. Phenylacetyl-CoA <=> 2-(1,2-Epoxy-1,2-dihydrophenyl)acetyl-CoA. Phenylacetyl-CoA + Oxygen + NADPH + H+ <=> 2-(1,2-Epoxy-1,2-dihydrophenyl)acetyl-CoA + H2O + NADP+ (R09838, EC 1.14.13.149). Catalysed by ring-1,2-phenylacetyl-CoA epoxidase subunit PaaC: BOO69_18515; ring-1,2-phenylacetyl-CoA epoxidase subunit PaaD: BOO69_18510; ring-1,2-phenylacetyl-CoA epoxidase subunit PaaE: BOO69_18505.
3. 2-(1,2-Epoxy-1,2-dihydrophenyl)acetyl-CoA <=> 2-Oxepin-2(3H)-ylideneacetyl-CoA (R09837, EC 5.3.3.18). Catalysed by 2-(1,2-epoxy-1,2-dihydrophenyl)acetyl-CoA isomerase: BOO69_06865, BOO69_14720, BOO69_20810, BOO69_21165, BOO69_21250, BOO69_21270.
4. 2-Oxepin-2(3H)-ylideneacetyl-CoA <=> 3-Oxo-5,6-dehydrosuberyl-CoA semialdehyde. 2-Oxepin-2(3H)-ylideneacetyl-CoA + H2O <=> 3-Oxo-5,6-dehydrosuberyl-CoA semialdehyde (R09836, EC 3.3.2.12). Catalysed by oxepin-CoA hydrolase / 3-oxo-5,6-dehydrosuberyl-CoA semialdehyde dehydrogenase: BOO69_18500.
5. 3-Oxo-5,6-dehydrosuberyl-CoA semialdehyde <=> 3-Oxo-5,6-dehydrosuberyl-CoA. 3-Oxo-5,6-dehydrosuberyl-CoA semialdehyde + NADP+ + H2O <=> 3-Oxo-5,6-dehydrosuberyl-CoA + NADPH + H+ (R09820, EC 1.2.1.91). Catalysed by oxepin-CoA hydrolase / 3-oxo-5,6-dehydrosuberyl-CoA semialdehyde dehydrogenase: BOO69_18500.
6. 3-Oxo-5,6-dehydrosuberyl-CoA <=> 5-Carboxy-2-pentenoyl-CoA. 3-Oxo-5,6-dehydrosuberyl-CoA + CoA <=> 5-Carboxy-2-pentenoyl-CoA + Acetyl-CoA (R09839, EC 2.3.1.223). Catalysed by 2-(1,2-epoxy-1,2-dihydrophenyl)acetyl-CoA isomerase: BOO69_06865, BOO69_14720, BOO69_20810, BOO69_21165, BOO69_21250, BOO69_21270.
7. 5-Carboxy-2-pentenoyl-CoA <=> (3S)-3-Hydroxyadipyl-CoA. 5-Carboxy-2-pentenoyl-CoA + H2O <=> (3S)-3-Hydroxyadipyl-CoA (R06942, EC 4.2.1.17). Catalysed by 3-hydroxyacyl-CoA dehydrogenase / enoyl-CoA hydratase / 3-hydroxybutyryl-CoA epimerase: BOO69_04340, BOO69_15080.
8. (3S)-3-Hydroxyadipyl-CoA <=> 3-Oxoadipyl-CoA. (3S)-3-Hydroxyadipyl-CoA + NAD+ <=> 3-Oxoadipyl-CoA + NADH + H+ (R06941, EC 1.1.1.157, 1.1.1.35). Catalysed by 3-hydroxybutyryl-CoA dehydrogenase: BOO69_01790, BOO69_02960; 3-hydroxyacyl-CoA dehydrogenase / enoyl-CoA hydratase / 3-hydroxybutyryl-CoA epimerase: BOO69_04340, BOO69_15080.
9. 3-Oxoadipyl-CoA <=> Succinyl-CoA. Succinyl-CoA + Acetyl-CoA <=> CoA + 3-Oxoadipyl-CoA (R00829, EC 2.3.1.16). Catalysed by acetyl-CoA acyltransferase: BOO69_03155.

[Reaction sequence 64 (genes listed for only part of it)]
1. GTP <=> 2,5-Diamino-6-(5-phospho-D-ribosylamino)pyrimidin-4(3H)-one. GTP + 4 H2O <=> Formate + 2,5-Diamino-6-(5-phospho-D-ribosylamino)pyrimidin-4(3H)-one + 2 Orthophosphate (R00425, EC 3.5.4.25). Catalysed by GTP cyclohydrolase II: BOO69_16680; 3,4-dihydroxy 2-butanone 4-phosphate synthase / GTP cyclohydrolase II: BOO69_12220.
2. 2,5-Diamino-6-(5-phospho-D-ribosylamino)pyrimidin-4(3H)-one <=> 5-Amino-6-(5'-phosphoribosylamino)uracil. 2,5-Diamino-6-(5-phospho-D-ribosylamino)pyrimidin-4(3H)-one + H2O <=> 5-Amino-6-(5'-phosphoribosylamino)uracil + Ammonia (R03459, EC 3.5.4.26). Catalysed by diaminohydroxyphosphoribosylaminopyrimidine deaminase / 5-amino-6-(5-phosphoribosylamino)uracil reductase: BOO69_12250.
3. 5-Amino-6-(5'-phosphoribosylamino)uracil <=> 5-Amino-6-(5'-phospho-D-ribitylamino)uracil. 5-Amino-6-(5'-phospho-D-ribitylamino)uracil + NADP+ <=> 5-Amino-6-(5'-phosphoribosylamino)uracil + NADPH + H+ (R03458, EC 1.1.1.193). Catalysed by diaminohydroxyphosphoribosylaminopyrimidine deaminase / 5-amino-6-(5-phosphoribosylamino)uracil reductase: BOO69_12250.
4. 5-Amino-6-(5'-phospho-D-ribitylamino)uracil <=> 5-Amino-6-(1-D-ribitylamino)uracil. Reaction R07280. No gene is listed for this step.

The pathway described above: Metabolic pathways - Sulfitobacter alexandrii
KEGG pathway suam01100
